# Styrene degradation - Vibrio parahaemolyticus RIMD 2210633
KEGG pathway vpa00643
Organism: Vibrio parahaemolyticus RIMD 2210633 (Prokaryotes > Bacteria > other Gammaproteobacteria > Vibrio)
Genes are placed on KEGG's reference pathway by orthology. The organism may not use every step.
Class: Metabolism > Xenobiotics biodegradation and metabolism

Reactions
  Homogentisate => 4-Maleylacetoacetate. Homogentisate + Oxygen <=> 4-Maleylacetoacetate (R02519, EC 1.13.11.5). Catalysed by homogentisate 1,2-dioxygenase: VP1350.
  4-Maleylacetoacetate <=> 4-Fumarylacetoacetate (R03181, EC 5.2.1.2). Catalysed by maleylacetoacetate isomerase: VP1352.
  4-Fumarylacetoacetate => Fumarate + Acetoacetate. Acetoacetate + Fumarate <=> 4-Fumarylacetoacetate + H2O (R01364, EC 3.7.1.2). Catalysed by fumarylacetoacetate (FAA) hydrolase: VP1351.
